AGORA2 Bifidobacterium asteroides PRL2011: Glycerophospholipid metabolism
Organism: Bifidobacterium asteroides PRL2011
112 reactions and 10 genes.

1. myristoyl-1-acylglycerol-3-phosphate O-acyltransferase, EC 2.3.1.51
   1-tetradecanoyl-sn-glycerol 3-phosphate + Tetradecanoyl-CoA (n-C14:0CoA) => CoA + 1,2-ditetradecanoyl-sn-glycerol 3-phosphate  (cytosol)
   Genes: BAST_RS03275 or BAST_RS01605

2. CDP-diacylglycerol synthetase (n-C14:0), EC 2.7.7.41
   CTP + H+ + 1,2-ditetradecanoyl-sn-glycerol 3-phosphate => CDP-1,2-ditetradecanoylglycerol + Diphosphate  (cytosol)
   Genes: BAST_RS03750

3. Phosphatidylglycerol synthase (n-C14:0), EC 2.7.8.5
   CDP-1,2-ditetradecanoylglycerol + Glycerol 3-phosphate => CMP + H+ + Phosphatidylglycerophosphate (ditetradecanoyl, n-C14:0)  (cytosol)
   Genes: BAST_RS03800 or BAST_RS03225 or BAST_RS04105

4. palmitoyl-1-acylglycerol-3-phosphate O-acyltransferase, EC 2.3.1.51
   1-hexadecanoyl-sn-glycerol 3-phosphate + Palmitoyl-CoA (n-C16:0CoA) => CoA + 1,2-dihexadecanoyl-sn-glycerol 3-phosphate  (cytosol)
   Genes: BAST_RS03275 or BAST_RS01605

5. CDP-diacylglycerol synthetase (n-C16:0), EC 2.7.7.41
   CTP + H+ + 1,2-dihexadecanoyl-sn-glycerol 3-phosphate => CDP-1,2-dihexadecanoylglycerol + Diphosphate  (cytosol)
   Genes: BAST_RS03750

6. Phosphatidylglycerol synthase (n-C16:0), EC 2.7.8.5
   CDP-1,2-dihexadecanoylglycerol + Glycerol 3-phosphate => CMP + H+ + Phosphatidylglycerophosphate (dihexadecanoyl, n-C16:0)  (cytosol)
   Genes: BAST_RS03800 or BAST_RS04105 or BAST_RS03225

7. anteisopentadecanoyl-1-acylglycerol-3-phosphate O-acyltransferase, EC 2.3.1.51
   1-anteisopentadecanoyl-sn-glycerol 3-phosphate (12-methyl-tetradecanoyl, anteiso-C15) + fa4coa,Anteiso-C15:0 CoA Anteisopentadecanoyl-CoA => CoA + H+ + 1,2-dianteisopentadecanoyl-sn-glycerol 3-phosphate (12-methyl-tetradecanoyl, anteiso-C15)  (cytosol)
   Genes: BAST_RS03275 or BAST_RS01605

8. anteisopentadecanoyl-phosphatidate cytidylyltransferase, EC 2.7.7.41
   CTP + H+ + 1,2-dianteisopentadecanoyl-sn-glycerol 3-phosphate (12-methyl-tetradecanoyl, anteiso-C15) => CDP-1,2-dianteisopentadecanoylglycerol (12-methyl-tetradecanoyl, anteiso-C15) + Diphosphate  (cytosol)
   Genes: BAST_RS03750

9. anteisopentadecanoyl-CDPdiacylglycerolsn-glycerol-3-phosphate 3-phosphatidyltransferase, EC 2.7.8.5
   CDP-1,2-dianteisopentadecanoylglycerol (12-methyl-tetradecanoyl, anteiso-C15) + Glycerol 3-phosphate => CMP + H+ + Phosphatidylglycerophosphate (12-methyl-tetradecanoyl, anteiso-C15)  (cytosol)
   Genes: BAST_RS04105 or BAST_RS03225 or BAST_RS03800

10. isotetradecanoyl-1-acylglycerol-3-phosphate O-acyltransferase, EC 2.3.1.51
   1-isotetradecanoyl-sn-glycerol 3-phosphate (12-methyl-tridecanoyl, iso-C14) + fa1coa,Iso-C14:0 CoA Isotetradecanoyl-CoA => CoA + H+ + 1,2-diisotetradecanoyl-sn-glycerol 3-phosphate (12-methyl-tridecanoyl, iso-C14)  (cytosol)
   Genes: BAST_RS01605 or BAST_RS03275

11. isotetradecanoyl-phosphatidate cytidylyltransferase, EC 2.7.7.41
   CTP + H+ + 1,2-diisotetradecanoyl-sn-glycerol 3-phosphate (12-methyl-tridecanoyl, iso-C14) => CDP-1,2-diisotetradecanoylglycerol (12-methyl-tridecanoyl, iso-C14) + Diphosphate  (cytosol)
   Genes: BAST_RS03750

12. isotetradecanoyl-CDPdiacylglycerolsn-glycerol-3-phosphate 3-phosphatidyltransferase, EC 2.7.8.5
   CDP-1,2-diisotetradecanoylglycerol (12-methyl-tridecanoyl, iso-C14) + Glycerol 3-phosphate => CMP + H+ + Phosphatidylglycerophosphate (12-methyltridecanoyl, iso-C14)  (cytosol)
   Genes: BAST_RS03800 or BAST_RS04105 or BAST_RS03225

13. isopentadecanoyl-1-acylglycerol-3-phosphate O-acyltransferase, EC 2.3.1.51
   1-isopentadecanoyl-sn-glycerol 3-phosphate (13-methyl-tetradecanoyl, iso-C15) + fa3coa,Iso-C15:0 CoA Isopentadecanoyl-CoA => CoA + H+ + 1,2-diisopentadecanoyl-sn-glycerol 3-phosphate (13-methyl-tetradecanoyl, iso-C15)  (cytosol)
   Genes: BAST_RS03275 or BAST_RS01605

14. isopentadecanoyl-phosphatidate cytidylyltransferase, EC 2.7.7.41
   CTP + H+ + 1,2-diisopentadecanoyl-sn-glycerol 3-phosphate (13-methyl-tetradecanoyl, iso-C15) => CDP-1,2-diisopentadecanoylglycerol (13-methyl-tetradecanoyl, iso-C15) + Diphosphate  (cytosol)
   Genes: BAST_RS03750

15. isopentadecanoyl-CDPdiacylglycerolsn-glycerol-3-phosphate 3-phosphatidyltransferase, EC 2.7.8.5
   CDP-1,2-diisopentadecanoylglycerol (13-methyl-tetradecanoyl, iso-C15) + Glycerol 3-phosphate => CMP + H+ + Phosphatidylglycerophosphate (13-methyltetradecanoyl, iso-C15)  (cytosol)
   Genes: BAST_RS04105 or BAST_RS03225 or BAST_RS03800

16. isohexadecanoyl-1-acylglycerol-3-phosphate O-acyltransferase, EC 2.3.1.51
   1-isohexadecanoyl-sn-glycerol 3-phosphate (14-methyl-pentadecanoyl, iso-C16) + fa6coa,Iso-C16:0 CoA Isohexadecanoyl-CoA => CoA + H+ + 1,2-diisohexadecanoyl-sn-glycerol 3-phosphate (14-methyl-pentadecanoyl, iso-C16)  (cytosol)
   Genes: BAST_RS01605 or BAST_RS03275

17. isohexadecanoyl-phosphatidate cytidylyltransferase, EC 2.7.7.41
   CTP + H+ + 1,2-diisohexadecanoyl-sn-glycerol 3-phosphate (14-methyl-pentadecanoyl, iso-C16) => CDP-1,2-diisohexadecanoylglycerol (14-methyl-pentadecanoyl, iso-C16) + Diphosphate  (cytosol)
   Genes: BAST_RS03750

18. isohexadecanoyl-CDPdiacylglycerolsn-glycerol-3-phosphate 3-phosphatidyltransferase, EC 2.7.8.5
   CDP-1,2-diisohexadecanoylglycerol (14-methyl-pentadecanoyl, iso-C16) + Glycerol 3-phosphate => CMP + H+ + Phosphatidylglycerophosphate (14-methylpentadecanoyl, iso-C16)  (cytosol)
   Genes: BAST_RS03800 or BAST_RS04105 or BAST_RS03225

19. 1-tetradecanoyl-sn-glycerol 3-phosphate O-acyltransferase (n-C12:0), EC 2.3.1.51
   1-acyl-sn-glycerol 3-phosphate(2-) + Dodecanoyl-ACP (n-C12:0ACP) => acyl carrier protein + 1,2-didodecanoyl-sn-glycerol 3-phosphate  (cytosol)
   Genes: BAST_RS01605 or BAST_RS03275

20. 2-methylbutanoyl-CoA[acyl-carrier-protein] transferase, EC 2.3.1.180
   2-methylbutanoyl-CoA(4-) + acyl carrier protein <=> 2-methylbutanoyl-ACP,2-methylbutyryl-ACP + CoA  (cytosol)

21. 14-methyl-hexa-decanoyl-ACP[acyl-carrier-protein] transferase, EC 2.3.1.180
   14-methyl-hexa-decanoyl-ACP + CoA <=> acyl carrier protein + fa12coa,Anteiso-C17:0 CoA Anteisoheptadecanoyl-CoA  (cytosol)

22. 15-methyl-hexa-decanoyl-ACP[acyl-carrier-protein] transferase, EC 2.3.1.180
   15-methyl-hexa-decanoyl-ACP + CoA <=> acyl carrier protein + fa11coa, Iso-C17:0 CoA Isoheptadecanoyl-CoA  (cytosol)

23. 3-methylbutanoyl-CoA[acyl-carrier-protein] transferase, EC 2.3.1.180
   acyl carrier protein + Isovaleryl-CoA <=> 3-methylbutanoyl-ACP,isovaleryl-ACP + CoA  (cytosol)

24. stearyl-ACP[acyl-carrier-protein] transferase, EC 2.3.1.180
   CoA + Octadecanoyl-ACP (n-C18:0ACP) <=> acyl carrier protein + Stearoyl-CoA (n-C18:0CoA)  (cytosol)

25. stearoyl-1-acylglycerol-3-phosphate O-acyltransferase, EC 2.3.1.51
   1-octadecanoyl-sn-glycerol 3-phosphate + Stearoyl-CoA (n-C18:0CoA) => CoA + 1,2-dioctadecanoyl-sn-glycerol 3-phosphate  (cytosol)
   Genes: BAST_RS03275 or BAST_RS01605

26. CDP-diacylglycerol synthetase (n-C18:0), EC 2.7.7.41
   CTP + H+ + 1,2-dioctadecanoyl-sn-glycerol 3-phosphate => CDP-1,2-dioctadecanoylglycerol + Diphosphate  (cytosol)
   Genes: BAST_RS03750

27. Phosphatidylglycerol synthase (n-C18:0), EC 2.7.8.5
   CDP-1,2-dioctadecanoylglycerol + Glycerol 3-phosphate => CMP + H+ + Phosphatidylglycerophosphate (dioctadecanoyl, n-C18:0)  (cytosol)
   Genes: BAST_RS03225 or BAST_RS04105 or BAST_RS03800

28. phosphatidylglycerol phosphate phosphatase (n-C18:0), EC 3.1.3.27
   H2O + Phosphatidylglycerophosphate (dioctadecanoyl, n-C18:0) => Phosphatidylglycerol (dioctadecanoyl, n-C18:0) + phosphate  (cytosol)

29. stearoyl-cardiolipin synthase, EC 2.7.8.-
   2 Phosphatidylglycerol (dioctadecanoyl, n-C18:0) <=> cardiolipin (tetraoctadecanoyl, n-C18:0) + Glycerol  (cytosol)

30. anteisoheptadecanoyl-cardiolipin synthase, EC 2.7.8.-
   2 Phosphatidylglycerol (14-methyl-hexadecanoyl, anteiso-C17) <=> cardiolipin (14-methyl-hexadecanoyl, anteiso-C17) + Glycerol  (cytosol)

31. isoheptadecanoyl-cardiolipin synthase, EC 2.7.8.-
   2 Phosphatidylglycerol (15-methyl-hexadecanoyl, iso-C17) <=> cardiolipin (15-methyl-hexadecanoyl, iso-C17) + Glycerol  (cytosol)

32. Glycerol dehydrogenase, EC 1.1.1.6
   Glycerol + NAD+ => glycerone + H+ + NADH  (cytosol)
   Genes: BAST_RS03590

33. Phosphatidylserine syntase (n-C18:0), EC 2.7.8.8
   CDP-1,2-dioctadecanoylglycerol + L-serine => CMP + H+ + phosphatidylserine (dioctadecanoyl, n-C18:0)  (cytosol)

34. Phosphatidylserine decarboxylase (n-C18:0), EC 4.1.1.65
   H+ + phosphatidylserine (dioctadecanoyl, n-C18:0) => CO2 + phosphatidylethanolamine (dioctadecanoyl, n-C18:0)  (cytosol)

35. isoheptadecanoyl-1-acylglycerol-3-phosphate O-acyltransferase, EC 2.3.1.51
   1-isoheptadecanoyl-sn-glycerol 3-phosphate (15-methyl-hexadecanoyl, iso-C17) + fa11coa, Iso-C17:0 CoA Isoheptadecanoyl-CoA => CoA + 1,2-diisoheptadecanoyl-sn-glycerol 3-phosphate (15-methyl-hexadecanoyl, iso-C17)  (cytosol)
   Genes: BAST_RS03275 or BAST_RS01605

36. isoheptadecanoyl-phosphatidate cytidylyltransferase, EC 2.7.7.41
   CTP + H+ + 1,2-diisoheptadecanoyl-sn-glycerol 3-phosphate (15-methyl-hexadecanoyl, iso-C17) => CDP-1,2-diisoheptadecanoylglycerol (15-methyl-hexadecanoyl, iso-C17) + Diphosphate  (cytosol)
   Genes: BAST_RS03750

37. isoheptadecanoyl-CDPdiacylglycerolsn-glycerol-3-phosphate 3-phosphatidyltransferase, EC 2.7.8.5
   CDP-1,2-diisoheptadecanoylglycerol (15-methyl-hexadecanoyl, iso-C17) + Glycerol 3-phosphate => CMP + H+ + Phosphatidylglycerophosphate (15-methyl-hexadecanoyl, iso-C17)  (cytosol)
   Genes: BAST_RS04105 or BAST_RS03225 or BAST_RS03800

38. isoheptadecanoyl-Phosphatidylglycerophosphate phosphohydrolase, EC 3.1.3.27
   H2O + Phosphatidylglycerophosphate (15-methyl-hexadecanoyl, iso-C17) => Phosphatidylglycerol (15-methyl-hexadecanoyl, iso-C17) + phosphate  (cytosol)

39. isoheptadecanoyl-CDPdiacylglycerol-serine O-phosphatidyltransferase, EC 2.7.8.8
   CDP-1,2-diisoheptadecanoylglycerol (15-methyl-hexadecanoyl, iso-C17) + L-serine => CMP + H+ + Phosphatidylserine (15-methyl-hexadecanoyl, iso-C17)  (cytosol)

40. isoheptadecanoyl-phosphatidylserine decarboxylase, EC 4.1.1.65
   H+ + Phosphatidylserine (15-methyl-hexadecanoyl, iso-C17) => CO2 + Phosphatidylethanolamine (15-methyl-hexadecanoyl, iso-C17)  (cytosol)

41. isoheptadecanoyl-glycerol-3-phosphate O-acyltransferase, EC 2.3.1.15
   Glycerol 3-phosphate + fa11coa, Iso-C17:0 CoA Isoheptadecanoyl-CoA => 1-isoheptadecanoyl-sn-glycerol 3-phosphate (15-methyl-hexadecanoyl, iso-C17) + CoA  (cytosol)

42. anteisoheptadecanoyl-1-acylglycerol-3-phosphate O-acyltransferase, EC 2.3.1.51
   1-anteisoheptadecanoyl-sn-glycerol 3-phosphate (14-methyl-hexadecanoyl, anteiso-C17) + fa12coa,Anteiso-C17:0 CoA Anteisoheptadecanoyl-CoA => CoA + 1,2-dianteisoheptadecanoyl-sn-glycerol 3-phosphate (14-methyl-hexadecanoyl, anteiso-C17)  (cytosol)
   Genes: BAST_RS01605 or BAST_RS03275

43. anteisoheptadecanoyl-phosphatidate cytidylyltransferase, EC 2.7.7.41
   CTP + H+ + 1,2-dianteisoheptadecanoyl-sn-glycerol 3-phosphate (14-methyl-hexadecanoyl, anteiso-C17) => CDP-1,2-dianteisoheptadecanoylglycerol (14-methyl-hexadecanoyl, anteiso-C17) + Diphosphate  (cytosol)
   Genes: BAST_RS03750

44. anteisoheptadecanoyl-CDPdiacylglycerolsn-glycerol-3-phosphate 3-phosphatidyltransferase, EC 2.7.8.5
   CDP-1,2-dianteisoheptadecanoylglycerol (14-methyl-hexadecanoyl, anteiso-C17) + Glycerol 3-phosphate => CMP + H+ + Phosphatidylglycerophosphate (14-methyl-hexadecanoyl, anteiso-C17)  (cytosol)
   Genes: BAST_RS03225 or BAST_RS04105 or BAST_RS03800

45. anteisoheptadecanoyl-Phosphatidylglycerophosphate phosphohydrolase, EC 3.1.3.27
   H2O + Phosphatidylglycerophosphate (14-methyl-hexadecanoyl, anteiso-C17) => Phosphatidylglycerol (14-methyl-hexadecanoyl, anteiso-C17) + phosphate  (cytosol)

46. anteisoheptadecanoyl-CDPdiacylglycerol-serine O-phosphatidyltransferase, EC 2.7.8.8
   CDP-1,2-dianteisoheptadecanoylglycerol (14-methyl-hexadecanoyl, anteiso-C17) + L-serine => CMP + H+ + Phosphatidylserine (14-methyl-hexadecanoyl, anteiso-C17)  (cytosol)

47. anteisoheptadecanoyl-phosphatidylserine decarboxylase, EC 4.1.1.65
   H+ + Phosphatidylserine (14-methyl-hexadecanoyl, anteiso-C17) => CO2 + Phosphatidylethanolamine (14-methyl-hexadecanoyl, anteiso-C17)  (cytosol)

48. anteisoheptadecanoyl-glycerol-3-phosphate O-acyltransferase, EC 2.3.1.15
   fa12coa,Anteiso-C17:0 CoA Anteisoheptadecanoyl-CoA + Glycerol 3-phosphate => 1-anteisoheptadecanoyl-sn-glycerol 3-phosphate (14-methyl-hexadecanoyl, anteiso-C17) + CoA  (cytosol)

49. CDP-diacylglycerol synthetase (n-C12:0), EC 2.7.7.41
   CTP + H+ + 1,2-didodecanoyl-sn-glycerol 3-phosphate => CDP-1,2-didodecanoylglycerol + Diphosphate  (cytosol)
   Genes: BAST_RS03750

50. Phosphatidylglycerol synthase (n-C12:0), EC 2.7.8.5
   CDP-1,2-didodecanoylglycerol + Glycerol 3-phosphate => CMP + H+ + Phosphatidylglycerophosphate (didodecanoyl, n-C12:0)  (cytosol)
   Genes: BAST_RS04105 or BAST_RS03225 or BAST_RS03800

51. 1-tetradecanoyl-sn-glycerol 3-phosphate O-acyltransferase (n-C14:0), EC 2.3.1.51
   1-tetradecanoyl-sn-glycerol 3-phosphate + Myristoyl-ACP (n-C14:0ACP) => acyl carrier protein + 1,2-ditetradecanoyl-sn-glycerol 3-phosphate  (cytosol)
   Genes: BAST_RS03275 or BAST_RS01605

52. 1-tetradec-7-enoyl-sn-glycerol 3-phosphate O-acyltransferase (n-C14:1), EC 2.3.1.51
   1-tetradec-7-enoyl-sn-glycerol 3-phosphate + cis-tetradec-7-enoyl-[acyl-carrier protein] (n-C14:1) => acyl carrier protein + 1,2-ditetradec-7-enoyl-sn-glycerol 3-phosphate  (cytosol)
   Genes: BAST_RS01605 or BAST_RS03275

53. CDP-diacylglycerol synthetase (n-C14:1), EC 2.7.7.41
   CTP + H+ + 1,2-ditetradec-7-enoyl-sn-glycerol 3-phosphate => CDP-1,2-ditetradec-7-enoylglycerol + Diphosphate  (cytosol)
   Genes: BAST_RS03750

54. Phosphatidylglycerol synthase (n-C14:1), EC 2.7.8.5
   CDP-1,2-ditetradec-7-enoylglycerol + Glycerol 3-phosphate => CMP + H+ + Phosphatidylglycerophosphate (ditetradec-7-enoyl, n-C14:1)  (cytosol)
   Genes: BAST_RS03800 or BAST_RS04105 or BAST_RS03225

55. 1-hexadecanoyl-sn-glycerol 3-phosphate O-acyltransferase (n-C16:0), EC 2.3.1.51
   1-hexadecanoyl-sn-glycerol 3-phosphate + Palmitoyl-ACP (n-C16:0ACP) => acyl carrier protein + 1,2-dihexadecanoyl-sn-glycerol 3-phosphate  (cytosol)
   Genes: BAST_RS01605 or BAST_RS03275

56. 1-hexadec-7-enoyl-sn-glycerol 3-phosphate O-acyltransferase (n-C16:1), EC 2.3.1.51
   1-hexadec-9-enoyl-sn-glycerol 3-phosphate + cis-hexadec-9-enoyl-[acyl-carrier protein] (n-C16:1) => acyl carrier protein + 1,2-dihexadec-9-enoyl-sn-glycerol 3-phosphate  (cytosol)
   Genes: BAST_RS03275 or BAST_RS01605

57. CDP-diacylglycerol synthetase (n-C16:1), EC 2.7.7.41
   CTP + H+ + 1,2-dihexadec-9-enoyl-sn-glycerol 3-phosphate => CDP-1,2-dihexadec-9-enoylglycerol + Diphosphate  (cytosol)
   Genes: BAST_RS03750

58. Phosphatidylglycerol synthase (n-C16:1), EC 2.7.8.5
   CDP-1,2-dihexadec-9-enoylglycerol + Glycerol 3-phosphate => CMP + H+ + Phosphatidylglycerophosphate (dihexadec-9-enoyl, n-C16:1)  (cytosol)
   Genes: BAST_RS03225 or BAST_RS04105 or BAST_RS03800

59. 1-octadec-7-enoyl-sn-glycerol 3-phosphate O-acyltransferase (n-C18:1), EC 2.3.1.51
   1-octadec-11-enoyl-sn-glycerol 3-phosphate + cis-octadec-11-enoyl-[acyl-carrier protein] (n-C18:1) => acyl carrier protein + 1,2-dioctadec-11-enoyl-sn-glycerol 3-phosphate  (cytosol)
   Genes: BAST_RS01605 or BAST_RS03275

60. CDP-diacylglycerol synthetase (n-C18:1), EC 2.7.7.41
   CTP + H+ + 1,2-dioctadec-11-enoyl-sn-glycerol 3-phosphate => CDP-1,2-dioctadec-11-enoylglycerol + Diphosphate  (cytosol)
   Genes: BAST_RS03750

61. Phosphatidylglycerol synthase (n-C18:1), EC 2.7.8.5
   CDP-1,2-dioctadec-11-enoylglycerol + Glycerol 3-phosphate => CMP + H+ + Phosphatidylglycerophosphate (dioctadec-11-enoyl, n-C18:1)  (cytosol)
   Genes: BAST_RS04105 or BAST_RS03225 or BAST_RS03800

62. Glycerophosphodiester Phosphodiesterase (Glycerophosphocholine), EC 3.1.4.2, 3.1.4.46
   sn-Glycero-3-phosphocholine + H2O => Choline + Glycerol 3-phosphate + H+  (cytosol)
   Genes: BAST_RS07925

63. glycerol-3-phosphate acyltransferase (C18:0), EC 2.3.1.15
   Glycerol 3-phosphate + Octadecanoyl-ACP (n-C18:0ACP) => 1-octadecanoyl-sn-glycerol 3-phosphate + acyl carrier protein  (cytosol)

64. 1-octadecanoyl-sn-glycerol 3-phosphate O-acyltransferase (n-C18:0), EC 2.3.1.51
   1-octadecanoyl-sn-glycerol 3-phosphate + Octadecanoyl-ACP (n-C18:0ACP) => acyl carrier protein + 1,2-dioctadecanoyl-sn-glycerol 3-phosphate  (cytosol)
   Genes: BAST_RS01605 or BAST_RS03275

65. Lysophospholipase L1 (2-acylglycerophosphotidate, n-C18:0), EC 3.1.1.5
   1-octadecanoyl-sn-glycerol 3-phosphate + H2O => Glycerol 3-phosphate + H+ + octadecanoate (n-C18:0)  (cytosol)
   Genes: BAST_RS00435

66. glycerol-3-phosphate cytidylyltransferase, EC 2.7.7.39
   CTP + Glycerol 3-phosphate + H+ => CDPglycerol + Diphosphate  (cytosol)

67. Glycerol-3-Phosphate Dehydrogenase (NAD), EC 1.1.1.94
   Glycerol 3-phosphate + NAD+ <=> Dihydroxyacetone phosphate + H+ + NADH  (cytosol)
   Genes: BAST_RS01610

68. glycerol-3-phosphate dehydrogenase (NADP), EC 1.1.1.94
   Glycerol 3-phosphate + NADP+ => Dihydroxyacetone phosphate + H+ + NADPH  (cytosol)
   Genes: BAST_RS01610

69. Lysophospholipase L1 (2-acylglycerophosphotidate, n-C12:0), EC 3.1.1.5
   1-acyl-sn-glycerol 3-phosphate(2-) + H2O => laurate + Glycerol 3-phosphate + H+  (cytosol)
   Genes: BAST_RS00435

70. Lysophospholipase L1 (2-acylglycerophosphotidate, n-C14:0), EC 3.1.1.5
   1-tetradecanoyl-sn-glycerol 3-phosphate + H2O => Glycerol 3-phosphate + H+ + tetradecanoate (n-C14:0)  (cytosol)
   Genes: BAST_RS00435

71. Lysophospholipase L1 (2-acylglycerophosphotidate, n-C14:1), EC 3.1.1.5
   1-tetradec-7-enoyl-sn-glycerol 3-phosphate + H2O => Glycerol 3-phosphate + H+ + tetradecenoate (n-C14:1)  (cytosol)
   Genes: BAST_RS00435

72. Lysophospholipase L1 (2-acylglycerophosphotidate, n-C16:0), EC 3.1.1.5
   1-hexadecanoyl-sn-glycerol 3-phosphate + H2O => Glycerol 3-phosphate + H+ + Hexadecanoate (n-C16:0)  (cytosol)
   Genes: BAST_RS00435

73. Lysophospholipase L1 (2-acylglycerophosphotidate, n-C16:1), EC 3.1.1.5
   1-hexadec-9-enoyl-sn-glycerol 3-phosphate + H2O => Glycerol 3-phosphate + H+ + Hexadecenoate (n-C16:1)  (cytosol)
   Genes: BAST_RS00435

74. Lysophospholipase L1 (2-acylglycerophosphotidate, n-C18:1), EC 3.1.1.5
   1-octadec-11-enoyl-sn-glycerol 3-phosphate + H2O => Glycerol 3-phosphate + H+ + octadecenoate (n-C18:1)  (cytosol)
   Genes: BAST_RS00435

75. Lysophospholipase L1 (2-acylglycerophosphoethanolamine, n-C12:0), EC 3.1.1.5
   1-Acyl-sn-glycero-3-phosphoethanolamine (n-C12:0) + H2O => laurate + sn-Glycero-3-phosphoethanolamine + H+  (cytosol)
   Genes: BAST_RS00435

76. Glycerophosphodiester phosphodiesterase (Glycerophosphoethanolamine), EC 3.1.4.46
   sn-Glycero-3-phosphoethanolamine + H2O => Ethanolamine + Glycerol 3-phosphate + H+  (cytosol)
   Genes: BAST_RS07925

77. Lysophospholipase L1 (2-acylglycerophosphoethanolamine, n-C14:0), EC 3.1.1.5
   1-Acyl-sn-glycero-3-phosphoethanolamine (n-C14:0) + H2O => sn-Glycero-3-phosphoethanolamine + H+ + tetradecanoate (n-C14:0)  (cytosol)
   Genes: BAST_RS00435

78. Lysophospholipase L1 (2-acylglycerophosphoethanolamine, n-C14:1), EC 3.1.1.5
   1-Acyl-sn-glycero-3-phosphoethanolamine (n-C14:1) + H2O => sn-Glycero-3-phosphoethanolamine + H+ + tetradecenoate (n-C14:1)  (cytosol)
   Genes: BAST_RS00435

79. Lysophospholipase L1 (2-acylglycerophosphoethanolamine, n-C16:0), EC 3.1.1.5
   1-Acyl-sn-glycero-3-phosphoethanolamine (n-C16:0) + H2O => sn-Glycero-3-phosphoethanolamine + H+ + Hexadecanoate (n-C16:0)  (cytosol)
   Genes: BAST_RS00435

80. Lysophospholipase L1 (2-acylglycerophosphoethanolamine, n-C16:1), EC 3.1.1.5
   1-Acyl-sn-glycero-3-phosphoethanolamine (n-C16:1) + H2O => sn-Glycero-3-phosphoethanolamine + H+ + Hexadecenoate (n-C16:1)  (cytosol)
   Genes: BAST_RS00435

81. Lysophospholipase L1 (2-acylglycerophosphoethanolamine, n-C18:0), EC 3.1.1.5
   1-Acyl-sn-glycero-3-phosphoethanolamine (n-C18:0) + H2O => sn-Glycero-3-phosphoethanolamine + H+ + octadecanoate (n-C18:0)  (cytosol)
   Genes: BAST_RS00435

82. Lysophospholipase L1 (2-acylglycerophosphoethanolamine, n-C18:1), EC 3.1.1.5
   1-Acyl-sn-glycero-3-phosphoethanolamine (n-C18:1) + H2O => sn-Glycero-3-phosphoethanolamine + H+ + octadecenoate (n-C18:1)  (cytosol)
   Genes: BAST_RS00435

83. Lysophospholipase L1 (2-acylglycerophosphoglycerol, n-C12:0), EC 3.1.1.5
   1-Acyl-sn-glycero-3-phosphoglycerol (n-C12:0) + H2O => laurate + Glycerophosphoglycerol + H+  (cytosol)
   Genes: BAST_RS00435

84. Glycerophosphodiester phosphodiesterase (Glycerophosphoglycerol), EC 3.1.4.46
   Glycerophosphoglycerol + H2O => Glycerol 3-phosphate + Glycerol + H+  (cytosol)
   Genes: BAST_RS07925

85. Lysophospholipase L1 (2-acylglycerophosphoglycerol, n-C14:0), EC 3.1.1.5
   1-Acyl-sn-glycero-3-phosphoglycerol (n-C14:0) + H2O => Glycerophosphoglycerol + H+ + tetradecanoate (n-C14:0)  (cytosol)
   Genes: BAST_RS00435

86. Lysophospholipase L1 (2-acylglycerophosphoglycerol, n-C14:1), EC 3.1.1.5
   1-Acyl-sn-glycero-3-phosphoglycerol (n-C14:1) + H2O => Glycerophosphoglycerol + H+ + tetradecenoate (n-C14:1)  (cytosol)
   Genes: BAST_RS00435

87. Lysophospholipase L1 (2-acylglycerophosphoglycerol, n-C16:0), EC 3.1.1.5
   1-Acyl-sn-glycero-3-phosphoglycerol (n-C16:0) + H2O => Glycerophosphoglycerol + H+ + Hexadecanoate (n-C16:0)  (cytosol)
   Genes: BAST_RS00435

88. Lysophospholipase L1 (2-acylglycerophosphoglycerol, n-C16:1), EC 3.1.1.5
   1-Acyl-sn-glycero-3-phosphoglycerol (n-C16:1) + H2O => Glycerophosphoglycerol + H+ + Hexadecenoate (n-C16:1)  (cytosol)
   Genes: BAST_RS00435

89. Lysophospholipase L1 (2-acylglycerophosphoglycerol, n-C18:0), EC 3.1.1.5
   1-Acyl-sn-glycero-3-phosphoglycerol (n-C18:0) + H2O => Glycerophosphoglycerol + H+ + octadecanoate (n-C18:0)  (cytosol)
   Genes: BAST_RS00435

90. Lysophospholipase L1 (2-acylglycerophosphoglycerol, n-C18:1), EC 3.1.1.5
   1-Acyl-sn-glycero-3-phosphoglycerol (n-C18:1) + H2O => Glycerophosphoglycerol + H+ + octadecenoate (n-C18:1)  (cytosol)
   Genes: BAST_RS00435

91. Lysophospholipase L2 (2-acylglycerophosphotidate, n-C12:0), EC 3.1.1.5
   2-dodecanoyl-sn-glycerol 3-phosphate + H2O => laurate + Glycerol 3-phosphate + 2 H+  (cytosol)
   Genes: BAST_RS00435

92. Lysophospholipase L2 (2-acylglycerophosphotidate, n-C14:0), EC 3.1.1.5
   2-tetradecanoyl-sn-glycerol 3-phosphate + H2O => Glycerol 3-phosphate + 2 H+ + tetradecanoate (n-C14:0)  (cytosol)
   Genes: BAST_RS00435

93. Lysophospholipase L2 (2-acylglycerophosphotidate, n-C14:1), EC 3.1.1.5
   2-tetradec-7-enoyl-sn-glycerol 3-phosphate + H2O => Glycerol 3-phosphate + 2 H+ + tetradecenoate (n-C14:1)  (cytosol)
   Genes: BAST_RS00435

94. Lysophospholipase L2 (2-acylglycerophosphotidate, n-C16:0), EC 3.1.1.5
   2-hexadecanoyl-sn-glycerol 3-phosphate + H2O => Glycerol 3-phosphate + 2 H+ + Hexadecanoate (n-C16:0)  (cytosol)
   Genes: BAST_RS00435

95. Lysophospholipase L2 (2-acylglycerophosphotidate, n-C16:1), EC 3.1.1.5
   2-hexadec-9-enoyl-sn-glycerol 3-phosphate + H2O => Glycerol 3-phosphate + 2 H+ + Hexadecenoate (n-C16:1)  (cytosol)
   Genes: BAST_RS00435

96. Lysophospholipase L2 (2-acylglycerophosphotidate, n-C18:0), EC 3.1.1.5
   2-octadecanoyl-sn-glycerol 3-phosphate + H2O => Glycerol 3-phosphate + 2 H+ + octadecanoate (n-C18:0)  (cytosol)
   Genes: BAST_RS00435

97. Lysophospholipase L2 (2-acylglycerophosphotidate, n-C18:1), EC 3.1.1.5
   2-octadec-11-enoyl-sn-glycerol 3-phosphate + H2O => Glycerol 3-phosphate + 2 H+ + octadecenoate (n-C18:1)  (cytosol)
   Genes: BAST_RS00435

98. Lysophospholipase L2 (2-acylglycerophosphoethanolamine, n-C12:0), EC 3.1.1.5
   2-Acyl-sn-glycero-3-phosphoethanolamine (n-C12:0) + H2O => laurate + sn-Glycero-3-phosphoethanolamine + H+  (cytosol)
   Genes: BAST_RS00435

99. Lysophospholipase L2 (2-acylglycerophosphoethanolamine, n-C14:0), EC 3.1.1.5
   2-Acyl-sn-glycero-3-phosphoethanolamine (n-C14:0) + H2O => sn-Glycero-3-phosphoethanolamine + H+ + tetradecanoate (n-C14:0)  (cytosol)
   Genes: BAST_RS00435

100. Lysophospholipase L2 (2-acylglycerophosphoethanolamine, n-C14:1), EC 3.1.1.5
   2-Acyl-sn-glycero-3-phosphoethanolamine (n-C14:1) + H2O => sn-Glycero-3-phosphoethanolamine + H+ + tetradecenoate (n-C14:1)  (cytosol)
   Genes: BAST_RS00435

101. Lysophospholipase L2 (2-acylglycerophosphoethanolamine, n-C16:0), EC 3.1.1.5
   2-Acyl-sn-glycero-3-phosphoethanolamine (n-C16:0) + H2O => sn-Glycero-3-phosphoethanolamine + H+ + Hexadecanoate (n-C16:0)  (cytosol)
   Genes: BAST_RS00435

102. Lysophospholipase L2 (2-acylglycerophosphoethanolamine, n-C16:1), EC 3.1.1.5
   2-Acyl-sn-glycero-3-phosphoethanolamine (n-C16:1) + H2O => sn-Glycero-3-phosphoethanolamine + H+ + Hexadecenoate (n-C16:1)  (cytosol)
   Genes: BAST_RS00435

103. Lysophospholipase L2 (2-acylglycerophosphoethanolamine, n-C18:0), EC 3.1.1.5
   2-Acyl-sn-glycero-3-phosphoethanolamine (n-C18:0) + H2O => sn-Glycero-3-phosphoethanolamine + H+ + octadecanoate (n-C18:0)  (cytosol)
   Genes: BAST_RS00435

104. Lysophospholipase L2 (2-acylglycerophosphoethanolamine, n-C18:1), EC 3.1.1.5
   2-Acyl-sn-glycero-3-phosphoethanolamine (n-C18:1) + H2O => sn-Glycero-3-phosphoethanolamine + H+ + octadecenoate (n-C18:1)  (cytosol)
   Genes: BAST_RS00435

105. Lysophospholipase L2 (2-acylglycerophosphoglycerol, n-C12:0), EC 3.1.1.5
   2-Acyl-sn-glycero-3-phosphoglycerol (n-C12:0) + H2O => laurate + Glycerophosphoglycerol + H+  (cytosol)
   Genes: BAST_RS00435

106. Lysophospholipase L2 (2-acylglycerophosphoglycerol, n-C14:0), EC 3.1.1.5
   2-Acyl-sn-glycero-3-phosphoglycerol (n-C14:0) + H2O => Glycerophosphoglycerol + H+ + tetradecanoate (n-C14:0)  (cytosol)
   Genes: BAST_RS00435

107. Lysophospholipase L2 (2-acylglycerophosphoglycerol, n-C14:1), EC 3.1.1.5
   2-Acyl-sn-glycero-3-phosphoglycerol (n-C14:1) + H2O => Glycerophosphoglycerol + H+ + tetradecenoate (n-C14:1)  (cytosol)
   Genes: BAST_RS00435

108. Lysophospholipase L2 (2-acylglycerophosphoglycerol, n-C16:0), EC 3.1.1.5
   2-Acyl-sn-glycero-3-phosphoglycerol (n-C16:0) + H2O => Glycerophosphoglycerol + H+ + Hexadecanoate (n-C16:0)  (cytosol)
   Genes: BAST_RS00435

109. Lysophospholipase L2 (2-acylglycerophosphoglycerol, n-C16:1), EC 3.1.1.5
   2-Acyl-sn-glycero-3-phosphoglycerol (n-C16:1) + H2O => Glycerophosphoglycerol + H+ + Hexadecenoate (n-C16:1)  (cytosol)
   Genes: BAST_RS00435

110. Lysophospholipase L2 (2-acylglycerophosphoglycerol, n-C18:0), EC 3.1.1.5
   2-Acyl-sn-glycero-3-phosphoglycerol (n-C18:0) + H2O => Glycerophosphoglycerol + H+ + octadecanoate (n-C18:0)  (cytosol)
   Genes: BAST_RS00435

111. Lysophospholipase L2 (2-acylglycerophosphoglycerol, n-C18:1), EC 3.1.1.5
   2-Acyl-sn-glycero-3-phosphoglycerol (n-C18:1) + H2O => Glycerophosphoglycerol + H+ + octadecenoate (n-C18:1)  (cytosol)
   Genes: BAST_RS00435

112. Malonyl-ACP synthase
   Acetoacetyl-ACP + CO2 + CoA => Acetyl-CoA + H+ + Malonyl-[acyl-carrier protein]  (cytosol)